A KEGG organism pathway
Organism: Staphylococcus aureus M1 (MRSA) (Prokaryotes > Bacteria > Bacilli > Staphylococcus)
Derived from the reference map by orthology, which does not show that the pathway is active here.

Reactions:
- 3-Hydroxyanthranilate => Cinnavalininate. 2 3-Hydroxyanthranilate + 4 Oxygen <=> Cinnavalininate + 2 Superoxide + 2 Hydrogen peroxide + 2 H+ (R02670, EC 1.11.1.6). Catalysed by catalase: BN843_12500.
- Indole-3-acetaldehyde => Indole-3-acetate. Indole-3-acetaldehyde + NAD+ + H2O <=> Indole-3-acetate + NADH + H+ (R02678, EC 1.2.1.3). Catalysed by aldehyde dehydrogenase (NAD+): BN843_1730, BN843_21590.
- 2-Oxoadipate => Glutaryl-CoA. 2-Oxoadipate + CoA + NAD+ <=> Glutaryl-CoA + CO2 + NADH + H+ (R01933, EC 1.2.1.-). Catalysed by dihydrolipoyl dehydrogenase: BN843_10010, BN843_15240; 2-oxoglutarate dehydrogenase E2 component (dihydrolipoamide succinyltransferase): BN843_13280.
- Glutaryl-CoA => Crotonoyl-CoA. Glutaryl-CoA + Electron-transferring flavoprotein <=> Crotonoyl-CoA + Reduced electron-transferring flavoprotein + CO2 (R02488, EC 1.3.8.6). Catalysed by glutaryl-CoA dehydrogenase: BN843_2310.
- Acetoacetyl-CoA => Acetyl-CoA. 2 Acetyl-CoA <=> CoA + Acetoacetyl-CoA (R00238, EC 2.3.1.9). Catalysed by acetyl-CoA C-acetyltransferase: BN843_3600, BN843_5690.
- 5-Hydroxyindoleacetaldehyde => 5-Hydroxyindoleacetate. 5-Hydroxyindoleacetaldehyde + NAD+ + H2O <=> 5-Hydroxyindoleacetate + H+ + NADH (R04903, EC 1.2.1.3). Catalysed by aldehyde dehydrogenase (NAD+): BN843_1730, BN843_21590.

The pathway described above: Tryptophan metabolism - Staphylococcus aureus M1 (MRSA)
KEGG pathway saum00380
Class: Metabolism > Amino acid metabolism
